KBase model GCF_000265295.1: Transport
Organism: Sulfurospirillum barnesii SES-3
48 reactions and 32 genes.
The model file names no subsystems; reactions are grouped by the subsystem or pathway that their identifiers have in BiGG, VMH, KEGG or MetaCyc, so a group may be only a fragment of its pathway.

1. Transport of dicarboxylates, extracellular (rxn05561_c0), EC 2.A.56.-.-
   H+ [extracellular space] + Fumarate [extracellular space] <=> H+ [cytosol] + Fumarate [cytosol]
   Genes: SULBA_RS05860 and SULBA_RS02550

2. Transport of succinate, extracellular (rxn05654_c0), EC 2.A.56.-.-
   Succinate [extracellular space] + H+ [extracellular space] <=> Succinate [cytosol] + H+ [cytosol]
   Genes: SULBA_RS05860 and SULBA_RS02550

3. L-methionine R-oxide transport via ABC system (rxn05614_c0)
   H2O [cytosol] + ATP [cytosol] + L-methionine R-oxide [extracellular space] => ADP [cytosol] + Phosphate [cytosol] + H+ [cytosol] + L-methionine R-oxide [cytosol]
   Genes: SULBA_RS01965 and SULBA_RS01970

4. Lead (Pb+2) ABC transporter (rxn10344_c0)
   H2O [cytosol] + ATP [cytosol] + Pb [cytosol] => ADP [cytosol] + Phosphate [cytosol] + H+ [cytosol] + Pb [extracellular space]
   Genes: SULBA_RS07930 and SULBA_RS04255 and SULBA_RS07900

5. oligopeptide-transporting ATPase (rxn05542_c0), EC 3.6.3.23, 3.A.1.5.-
   H2O [cytosol] + ATP [cytosol] + L-alanylglycine [extracellular space] => ADP [cytosol] + Phosphate [cytosol] + H+ [cytosol] + L-alanylglycine [cytosol]
   Genes: SULBA_RS09970

6. Dipeptide transport via ABC system (ala-thr) (rxn05545_c0), EC 3.A.1.5.-
   H2O [cytosol] + ATP [cytosol] + ala-L-Thr-L [extracellular space] => ADP [cytosol] + Phosphate [cytosol] + H+ [cytosol] + ala-L-Thr-L [cytosol]
   Genes: SULBA_RS09970

7. phosphate ABC transporter permease protein (rxn11268_c0)
   PPi [cytosol] + H+ [cytosol] => PPi [extracellular space] + H+ [extracellular space]
   Genes: SULBA_RS09620

8. Dipeptide transport via ABC system (ala-glu) (rxn05541_c0), EC 3.A.1.5.-
   H2O [cytosol] + ATP [cytosol] + ala-L-glu-L [extracellular space] => ADP [cytosol] + Phosphate [cytosol] + H+ [cytosol] + ala-L-glu-L [cytosol]
   Genes: SULBA_RS09970

9. oligopeptide-transporting ATPase (rxn05539_c0), EC 3.6.3.23, 3.A.1.5.-
   H2O [cytosol] + ATP [cytosol] + Cys-Gly [extracellular space] => ADP [cytosol] + Phosphate [cytosol] + H+ [cytosol] + Cys-Gly [cytosol]
   Genes: SULBA_RS09970

10. Ammonia transport via diffusion (rxn05466_c0)
   NH3 [extracellular space] <=> NH3 [cytosol]
   Genes: SULBA_RS07630

11. oligopeptide-transporting ATPase (rxn05535_c0), EC 3.6.3.23, 3.A.1.5.-
   H2O [cytosol] + ATP [cytosol] + Gly-Met [extracellular space] => ADP [cytosol] + Phosphate [cytosol] + H+ [cytosol] + Gly-Met [cytosol]
   Genes: SULBA_RS09970

12. cytochrome oxidase bo3 (ubiquinol-8: 2.5 protons) (rxn10113_c0)
   0.5 O2 [cytosol] + 2.5 H+ [cytosol] + Ubiquinol-8 [cytosol] => H2O [cytosol] + 2.5 H+ [extracellular space] + Ubiquinone-8 [cytosol]
   Genes: (SULBA_RS08965 and SULBA_RS08970) or (SULBA_RS03665 and SULBA_RS05345) or (SULBA_RS09520 and SULBA_RS00525 and SULBA_RS09515 and SULBA_RS00530)

13. oligopeptide-transporting ATPase (rxn05533_c0), EC 3.6.3.23, 3.A.1.5.-
   H2O [cytosol] + ATP [cytosol] + ala-L-asp-L [extracellular space] => ADP [cytosol] + Phosphate [cytosol] + H+ [cytosol] + ala-L-asp-L [cytosol]
   Genes: SULBA_RS09970

14. Gly-Phe ABC transporters (rxn12850_c0), EC 3.A.1.5.-
   H2O [cytosol] + ATP [cytosol] + Gly-Phe [extracellular space] => ADP [cytosol] + Phosphate [cytosol] + H+ [cytosol] + Gly-Phe [cytosol]
   Genes: SULBA_RS09970

15. Gly-Cys ABC transporters (rxn12848_c0), EC 3.A.1.5.-
   H2O [cytosol] + ATP [cytosol] + Gly-Cys [extracellular space] => ADP [cytosol] + Phosphate [cytosol] + H+ [cytosol] + Gly-Cys [cytosol]
   Genes: SULBA_RS09970

16. oligopeptide-transporting ATPase (rxn05547_c0), EC 3.6.3.23, 3.A.1.5.-
   H2O [cytosol] + ATP [cytosol] + Gly-Gln [extracellular space] => ADP [cytosol] + Phosphate [cytosol] + H+ [cytosol] + Gly-Gln [cytosol]
   Genes: SULBA_RS09970

17. Na+/malate symporter (rxn05207_c0)
   L-Malate [extracellular space] + Na+ [extracellular space] <=> L-Malate [cytosol] + Na+ [cytosol]
   Genes: SULBA_RS05885

18. Maltose permease MAL31 (rxn05605_c0), EC 2.A.56.-.-
   H+ [extracellular space] + L-Malate [extracellular space] <=> H+ [cytosol] + L-Malate [cytosol]
   Genes: SULBA_RS05885

19. Arsenate transporter (rxn05506_c0)
   Arsenate [cytosol] => Arsenate [extracellular space]
   Genes: SULBA_RS07770

20. Inorganic phosphate transporter (rxn05312_c0), EC 2.A.20.-.-
   Phosphate [cytosol] + H+ [cytosol] => Phosphate [extracellular space] + H+ [extracellular space]
   Genes: SULBA_RS09620

21. L-tryptophan transport in via proton symport (rxn05663_c0), EC 2.A.3.1.-
   L-Tryptophan [extracellular space] + H+ [extracellular space] <=> L-Tryptophan [cytosol] + H+ [cytosol]
   Genes: SULBA_RS03000

22. Gly-Try ABC transporters (rxn12851_c0), EC 3.A.1.5.-
   H2O [cytosol] + ATP [cytosol] + Gly-Tyr [extracellular space] => ADP [cytosol] + Phosphate [cytosol] + H+ [cytosol] + Gly-Tyr [cytosol]
   Genes: SULBA_RS09970

23. Proton sodium antiport (rxn05209_c0)
   H+ [cytosol] + Na+ [extracellular space] <=> H+ [extracellular space] + Na+ [cytosol]
   Genes: SULBA_RS07190 or (SULBA_RS10820 and SULBA_RS05930) or (SULBA_RS10820 and SULBA_RS05930)

24. cobalt transport in/out via permease (no H+) (rxn10474_c0)
   Co2+ [cytosol] <=> Co2+ [extracellular space]
   Genes: SULBA_RS08185 and SULBA_RS06615

25. L-methionine S-oxide transport via ABC system (rxn05613_c0)
   H2O [cytosol] + ATP [cytosol] + L-Methionine S-oxide [extracellular space] => ADP [cytosol] + Phosphate [cytosol] + H+ [cytosol] + L-Methionine S-oxide [cytosol]
   Genes: SULBA_RS01965 and SULBA_RS01970

26. chlorideion transport out via diffusion (rxn10473_c0)
   Cl- [cytosol] <=> Cl- [extracellular space]
   Genes: SULBA_RS09985

27. Transport of a-ketoglutarate, extracellular (rxn05493_c0), EC 2.A.1.6.-
   2-Oxoglutarate [extracellular space] + H+ [extracellular space] <=> 2-Oxoglutarate [cytosol] + H+ [cytosol]
   Genes: SULBA_RS05885

28. oligopeptide-transporting ATPase (rxn05544_c0), EC 3.6.3.23, 3.A.1.5.-
   H2O [cytosol] + ATP [cytosol] + Ala-Leu [extracellular space] => ADP [cytosol] + Phosphate [cytosol] + H+ [cytosol] + Ala-Leu [cytosol]
   Genes: SULBA_RS09970

29. ethanolamine transport in/out via proton symport (rxn05551_c0), EC 2.A.3.5.-
   H+ [extracellular space] + Aminoethanol [extracellular space] <=> H+ [cytosol] + Aminoethanol [cytosol]
   Genes: SULBA_RS11985

30. oligopeptide-transporting ATPase (rxn05537_c0), EC 3.6.3.23
   H2O [cytosol] + ATP [cytosol] + gly-asp-L [extracellular space] => ADP [cytosol] + Phosphate [cytosol] + H+ [cytosol] + gly-asp-L [cytosol]
   Genes: SULBA_RS09970

31. Hypoxanthine ion-coupled transport (rxn05201_c0)
   H+ [extracellular space] + HYXN [extracellular space] <=> H+ [cytosol] + HYXN [cytosol]
   Genes: SULBA_RS08705

32. Dipeptide transport via ABC system (gly-pro-L) (rxn05538_c0), EC 3.A.1.5.-
   H2O [cytosol] + ATP [cytosol] + gly-pro-L [extracellular space] => ADP [cytosol] + Phosphate [cytosol] + H+ [cytosol] + gly-pro-L [cytosol]
   Genes: SULBA_RS09970

33. sulfate transport in via proton symport (rxn05651_c0), EC 2.A.53.-.-
   Sulfate [extracellular space] + H+ [extracellular space] <=> Sulfate [cytosol] + H+ [cytosol]
   Genes: SULBA_RS05570 and SULBA_RS03755

34. Gly-Leu ABC transporters (rxn12849_c0), EC 3.A.1.5.-
   H2O [cytosol] + ATP [cytosol] + Gly-Leu [extracellular space] => ADP [cytosol] + Phosphate [cytosol] + H+ [cytosol] + Gly-Leu [cytosol]
   Genes: SULBA_RS09970

35. TYRt6 (rxn05301_c0), EC 2.A.3.1.-
   H+ [extracellular space] + L-Tyrosine [extracellular space] <=> H+ [cytosol] + L-Tyrosine [cytosol]
   Genes: SULBA_RS03000

36. O2 transport via diffusion (rxn05468_c0)
   O2 [extracellular space] <=> O2 [cytosol]

37. Dipeptide transport via ABC system (gly-glu) (rxn05534_c0)
   H2O [cytosol] + ATP [cytosol] + gly-glu-L [extracellular space] => ADP [cytosol] + Phosphate [cytosol] + H+ [cytosol] + gly-glu-L [cytosol]
   Genes: SULBA_RS09970

38. oligopeptide-transporting ATPase (rxn05540_c0), EC 3.6.3.23, 3.A.1.5.-
   H2O [cytosol] + ATP [cytosol] + Ala-Gln [extracellular space] => ADP [cytosol] + Phosphate [cytosol] + H+ [cytosol] + Ala-Gln [cytosol]
   Genes: SULBA_RS09970

39. Uracil permease (rxn05197_c0), EC 2.A.40.-.-
   H+ [extracellular space] + Uracil [extracellular space] <=> H+ [cytosol] + Uracil [cytosol]
   Genes: SULBA_RS12390

40. Dipeptide transport via ABC system (met-ala) (rxn05536_c0), EC 3.A.1.5.-
   H2O [cytosol] + ATP [cytosol] + met-L-ala-L [extracellular space] => ADP [cytosol] + Phosphate [cytosol] + H+ [cytosol] + met-L-ala-L [cytosol]
   Genes: SULBA_RS09970

41. Dipeptide transport via ABC system (gly-asn) (rxn05546_c0), EC 3.A.1.5.-
   H2O [cytosol] + ATP [cytosol] + gly-asn-L [extracellular space] => ADP [cytosol] + Phosphate [cytosol] + H+ [cytosol] + gly-asn-L [cytosol]
   Genes: SULBA_RS09970

42. oligopeptide-transporting ATPase (rxn05543_c0), EC 3.6.3.23, 3.A.1.5.-
   H2O [cytosol] + ATP [cytosol] + Ala-His [extracellular space] => ADP [cytosol] + Phosphate [cytosol] + H+ [cytosol] + Ala-His [cytosol]
   Genes: SULBA_RS09970

43. PHEt6 (rxn05306_c0), EC 2.A.3.1.-
   L-Phenylalanine [extracellular space] + H+ [extracellular space] <=> L-Phenylalanine [cytosol] + H+ [cytosol]
   Genes: SULBA_RS03000

44. CO2 transporter via diffusion (rxn05467_c0)
   CO2 [extracellular space] <=> CO2 [cytosol]

45. Copper transport via ABC system (rxn10481_c0)
   H2O [cytosol] + ATP [cytosol] + Cu2+ [extracellular space] => ADP [cytosol] + Phosphate [cytosol] + Cu2+ [cytosol] + H+ [cytosol]
   Genes: SULBA_RS07930 and SULBA_RS07900 and SULBA_RS04255

46. Copper-transporting ATPase (rxn05528_c0), EC 3.6.3.-, 3.6.3.4, 3.A.3.-.-
   H2O [cytosol] + ATP [cytosol] + Cu2+ [cytosol] => ADP [cytosol] + Phosphate [cytosol] + Cu2+ [extracellular space] + H+ [cytosol]
   Genes: SULBA_RS07930 and SULBA_RS07900 and SULBA_RS04255

47. Mg2+-importing ATPase (rxn10571_c0), EC 3.6.3.2, 7.2.2.m
   H2O [cytosol] + ATP [cytosol] + Mg [extracellular space] => ADP [cytosol] + Phosphate [cytosol] + H+ [cytosol] + Mg [cytosol]

48. magnesium transport in/out via permease (no H+) (rxn05616_c0), EC 1.A.35.-.-
   Mg [cytosol] <=> Mg [extracellular space]
   Genes: SULBA_RS08185 and SULBA_RS06615